One subsystem of The Consensus Genome-Scale Metabolic Model of Yeast (hongzhonglu/digital_cell_course), a genome-scale metabolic model of Saccharomyces cerevisiae S288C: 18 reactions and 13 genes.

1. 2-deoxy-D-arabino-heptulosonate 7-phosphate synthetase, EC 2.5.1.54
   D-erythrose 4-phosphate + H2O + phosphoenolpyruvate => 7-phospho-2-dehydro-3-deoxy-D-arabino-heptonic acid + phosphate  (mitochondrion)
   Genes: ARO3 or ARO4

2. 3-deoxy-D-arabino-heptulosonate 7-phosphate synthetase, EC 2.5.1.54
   D-erythrose 4-phosphate + H2O + phosphoenolpyruvate => 7-phospho-2-dehydro-3-deoxy-D-arabino-heptonic acid + phosphate  (cytoplasm)
   Genes: ARO4 or ARO3
   Evidence: PMID 2880280

3. 3-dehydroquinate synthase, EC 1.1.1.25, 2.5.1.19, 2.7.1.71, 4.2.1.10, 4.2.3.4
   7-phospho-2-dehydro-3-deoxy-D-arabino-heptonic acid => 3-dehydroquinate + phosphate  (cytoplasm)
   Genes: ARO1
   Evidence: PMID 6355828

4. 3-dehydroquinate dehydratase, EC 1.1.1.25, 2.5.1.19, 2.7.1.71, 4.2.1.10, 4.2.3.4
   3-dehydroquinate => 3-dehydroshikimate + H2O  (cytoplasm)
   Genes: ARO1

5. shikimate dehydrogenase, EC 1.1.1.25, 2.5.1.19, 2.7.1.71, 4.2.1.10, 4.2.3.4
   3-dehydroshikimate + H+ + NADPH => NADP(+) + shikimate  (cytoplasm)
   Genes: ARO1
   Evidence: PMID 6355828

6. prephenate dehydrogenase (NADP), EC 1.3.1.13
   NADP(+) + prephenate => 3-(4-hydroxyphenyl)pyruvate + CO2 + NADPH  (cytoplasm)
   Genes: TYR1
   Evidence: PMID 2697638

7. shikimate kinase, EC 1.1.1.25, 2.5.1.19, 2.7.1.71, 4.2.1.10, 4.2.3.4
   ATP + shikimate => 3-phosphoshikimic acid + ADP + H+  (cytoplasm)
   Genes: ARO1
   Evidence: PMID 6355828

8. 3-phosphoshikimate 1-carboxyvinyltransferase, EC 1.1.1.25, 2.5.1.19, 2.7.1.71, 4.2.1.10, 4.2.3.4
   3-phosphoshikimic acid + phosphoenolpyruvate => 5-O-(1-carboxyvinyl)-3-phosphoshikimic acid + phosphate  (cytoplasm)
   Genes: ARO1
   Evidence: PMID 6355828

9. chorismate synthase, EC 4.2.3.5
   5-O-(1-carboxyvinyl)-3-phosphoshikimic acid => chorismate + phosphate  (cytoplasm)
   Genes: ARO2
   Evidence: PMID 8971708

10. anthranilate synthase, EC 4.1.3.27
   chorismate + L-glutamine => anthranilate + H+ + L-glutamate + pyruvate  (cytoplasm)
   Genes: TRP2 and TRP3
   Evidence: PMID 8001582

11. anthranilate phosphoribosyltransferase, EC 2.4.2.18
   anthranilate + PRPP => diphosphate + N-(5-phospho-beta-D-ribosyl)anthranilate  (cytoplasm)
   Genes: TRP4

12. phosphoribosylanthranilate isomerase, EC 5.3.1.24
   N-(5-phospho-beta-D-ribosyl)anthranilate => 1-(2-carboxyphenylamino)-1-deoxy-D-ribulose 5-phosphate  (cytoplasm)
   Genes: TRP1
   Evidence: PMID 348687

13. indole-3-glycerol-phosphate synthase, EC 4.1.1.48, 4.1.3.27
   1-(2-carboxyphenylamino)-1-deoxy-D-ribulose 5-phosphate + H+ => 1-C-(indol-3-yl)glycerol 3-phosphate + CO2 + H2O  (cytoplasm)
   Genes: TRP3
   Evidence: PMID 6323449

14. tryptophan synthase (indoleglycerol phosphate), EC 4.2.1.20
   1-C-(indol-3-yl)glycerol 3-phosphate + L-serine => glyceraldehyde 3-phosphate + H2O + L-tryptophan  (cytoplasm)
   Genes: TRP5
   Evidence: PMID 6342605

15. tryptophan transaminase, EC 2.6.1.39, 2.6.1.57
   2-oxoglutarate + L-tryptophan => indole-3-pyruvate + L-glutamate  (cytoplasm)
   Genes: ARO8
   Evidence: PMID 9491082, 9491083

16. phenylalanine transaminase, EC 2.6.1.39, 2.6.1.57
   2-oxoglutarate + L-phenylalanine <=> keto-phenylpyruvate + L-glutamate  (cytoplasm)
   Genes: ARO8
   Evidence: PMID 9491082, 9491083
   Note: MetaNetX ID curated (PR #220)

17. chorismate mutase, EC 5.4.99.5
   chorismate => prephenate  (cytoplasm)
   Genes: ARO7
   Evidence: PMID 3027508

18. prephenate dehydratase, EC 4.2.1.51
   H+ + prephenate => CO2 + H2O + keto-phenylpyruvate  (cytoplasm)
   Genes: PHA2
   Evidence: PMID 7502583
   Note: MetaNetX ID curated (PR #220)

Subsystem: Phenylalanine, tyrosine and tryptophan biosynthesis